Integrated stress response (ISR) signaling pathway - Idiomarina sp. PL1-037
KEGG pathway idp04156
Organism: Idiomarina sp. PL1-037 (Prokaryotes > Bacteria > other Gammaproteobacteria > Idiomarina)
Genes are placed on KEGG's reference pathway by orthology. The organism may not use every step.
Class: Cellular Processes > Cell growth and death

## Genes
- htpG (U0358_09455): (GenBank) molecular chaperone HtpG [K04079]
- U0358_05050: tRNA-Met [K14230]
- U0358_05235: tRNA-Met [K14230]
- U0358_06885: tRNA-Met [K14230]
- U0358_11300: tRNA-Ile [K14230]
- dnaK (U0358_04965): (GenBank) molecular chaperone DnaK [K04043]
- groL (U0358_11735): (GenBank) chaperonin GroEL [K04077; EC 5.6.1.7]
- U0358_11025: gamma-glutamylcyclotransferase [K07232; EC 4.3.2.7]
